One subsystem of pathway_annotated_M_model (cdalldorf/coralme), a genome-scale metabolic model of an organism or community that the file does not name: 9 reactions and 16 genes.
The model file names no subsystems; reactions are grouped by the subsystem or pathway that their identifiers have in BiGG, VMH, KEGG or MetaCyc, so a group may be only a fragment of its pathway.

1. Glycolaldehyde dehydrogenase, EC 1.2.1.21, 1.2.1.-
   Glycolaldehyde + H2O + NAD+ → Glycolate + 2 H+ + NADH  (cytosol)
   Genes: G_PA14_38840 [NCTC13359_03884] or G_PA14_11810 [NCTC13359_01387]

2. 2-amino-4-hydroxy-6-hydroxymethyldihydropteridine diphosphokinase, EC 2.7.6.3
   2 Amino 4 hydroxy 6 hydroxymethyl 7 8 dihydropteridine + ATP → 2 Amino 4 hydroxy 6 hydroxymethyl 7 8 dihydropteridine diphosphate + AMP + H+  (cytosol)
   Genes: G_PA14_62570 [NCTC13359_05993] or G_PA14_07600 [NCTC13359_00977]

3. Dihydropteroate synthase, EC 2.5.1.15
   2 Amino 4 hydroxy 6 hydroxymethyl 7 8 dihydropteridine diphosphate + 4-Aminobenzoate → Dihydropteroate + Diphosphate  (cytosol)
   Genes: G_PA14_62850 [NCTC13359_06017]

4. Formyltetrahydrofolate deformylase, EC 3.5.1.10
   10-Formyltetrahydrofolate + H2O → Formate + H+ + 5,6,7,8-Tetrahydrofolate  (cytosol)
   Genes: G_PA14_56060 [NCTC13359_05405] or G_PA14_71530 [NCTC13359_00214]

5. Glycine Cleavage System, EC 1.4.4.2, 1.8.1.4, 2.1.2.10
   Glycine + NAD+ + 5,6,7,8-Tetrahydrofolate → CO2 + 5,10-Methylenetetrahydrofolate + NADH + Ammonium  (cytosol)
   Genes: (G_PA14_68860 [NCTC13359_06529] and G_PA14_68850 [NCTC13359_06528] and G_PA14_68870 [NCTC13359_06530] and G_PA14_43970 [NCTC13359_04400]) or (G_PA14_32985 [NCTC13359_03334] and G_PA14_33000 [NCTC13359_03336] and G_PA14_33040 [NCTC13359_03339] and G_PA14_43970 [NCTC13359_04400])

6. 5 10 methylenetetrahydrofolatereductase  NADPH, EC 1.5.1.20
   2 H+ + 5,10-Methylenetetrahydrofolate + NADPH → 5-Methyltetrahydrofolate + NADP+  (cytosol)
   Genes: G_PA14_05590 [NCTC13359_00813]

7. Methylenetetrahydrofolate dehydrogenase (NADP), EC 1.5.1.5, 3.5.4.9
   5,10-Methylenetetrahydrofolate + NADP+ ⇌ 5,10-Methenyltetrahydrofolate + NADPH  (cytosol)
   Genes: G_PA14_41350 [NCTC13359_04181]

8. Methenyltetrahydrofolate cyclohydrolase, EC 1.5.1.15, 3.5.4.9, 1.5.1.5
   H2O + 5,10-Methenyltetrahydrofolate ⇌ 10-Formyltetrahydrofolate + H+  (cytosol)
   Genes: G_PA14_41350 [NCTC13359_04181]

9. 5,10-methylenetetrahydrofolate reductase (NADH), EC 1.5.1.20
   2 H+ + 5,10-Methylenetetrahydrofolate + NADH → 5-Methyltetrahydrofolate + NAD+  (cytosol)
   Genes: G_PA14_05590 [NCTC13359_00813]

Subsystem: Folate Metabolism